Phenylalanine metabolism in Streptococcus sp GMD5S
Subsystem of AGORA2 Streptococcus sp GMD5S, a genome-scale metabolic model of Streptococcus sp GMD5S, version 2.01. It holds 10 reactions and 10 genes.

1. 3-deoxy-D-arabino-heptulosonate 7-phosphate synthetase (DDPA), EC 4.1.2.15
   D-Erythrose 4-phosphate + H2O + Phosphoenolpyruvate → 2-Dehydro-3-deoxy-D-arabino-heptonate 7-phosphate + phosphate  (cytosol)
   Genes: unknown gene and (GMD5S_RS0205645 or GMD5S_RS0205640) and unknown gene

2. 3-dehydroquinate synthase (DHQS), EC 4.2.3.4
   2-Dehydro-3-deoxy-D-arabino-heptonate 7-phosphate → 3-Dehydroquinate + phosphate  (cytosol)
   Genes: GMD5S_RS0204435

3. 3-dehydroquinate dehydratase, irreversible (DHQTi), EC 4.2.1.10
   3-Dehydroquinate → 3-Dehydroshikimate + H2O  (cytosol)
   Genes: GMD5S_RS0204425

4. shikimate dehydrogenase (SHK3Dr), EC 1.1.1.25
   3-Dehydroshikimate + H+ + NADPH ⇌ NADP+ + Shikimate  (cytosol)
   Genes: GMD5S_RS0204430

5. shikimate kinase (SHKK), EC 2.7.1.71
   ATP + Shikimate → ADP + H+ + Shikimate 5-phosphate  (cytosol)
   Genes: GMD5S_RS0204460

6. 3-phosphoshikimate 1-carboxyvinyltransferase (PSCVT), EC 2.5.1.19
   Phosphoenolpyruvate + Shikimate 5-phosphate ⇌ 5-O-(1-Carboxyvinyl)-3-phosphoshikimate + phosphate  (cytosol)
   Genes: GMD5S_RS0204455

7. chorismate synthase (CHORS), EC 4.2.3.5
   5-O-(1-Carboxyvinyl)-3-phosphoshikimate → chorismate + phosphate  (cytosol)
   Genes: GMD5S_RS0204440

8. L-arogenate:2-oxoglutarate aminotransferase (LARGNAT), EC 2.6.1.57
   L-Arogenate + Oxaloacetate ⇌ L-aspartate + Prephenate  (cytosol)
   Genes: GMD5S_RS0206580

9. prephenate dehydratase (PPNDH), EC 4.2.1.51
   H+ + Prephenate → CO2 + H2O + keto-phenylpyruvate  (cytosol)
   Genes: GMD5S_RS0204465

10. Phenylalanine Transaminase (PHETA1), EC 2.6.1.1, 2.6.1.42, 2.6.1.5, 2.6.1.57, 2.6.1.58, 2.6.1.9
   2-Oxoglutarate + L-phenylalanine ⇌ L-glutamate + keto-phenylpyruvate  (cytosol)
   Genes: GMD5S_RS0206580